Inositol phosphate metabolism in Homo sapiens
Subsystem of EC_HMR_wBiomass (SysBioChalmers/EnzymeConstrained_humanModels), a genome-scale metabolic model of Homo sapiens. It holds 18 reactions.
The model file names no subsystems; reactions are grouped by the subsystem or pathway that their identifiers have in BiGG, VMH, KEGG or MetaCyc, so a group may be only a fragment of its pathway.

reaction | equation | compartment | EC | gene rule | PMID
HMR_8801 | 1D-myo-inositol-1,3,4-trisphosphate + H2O -> inositol-1,3-bisphosphate + Pi | cytosol | - | - | -
HMR_8802 | H2O + inositol-1,3-bisphosphate -> inositol-1-phosphate + Pi | cytosol | - | - | -
HMR_8806 | 1D-myo-inositol-1,4-bisphosphate + H2O -> inositol-1-phosphate + Pi | cytosol | - | - | -
HMR_8808 | H2O + phosphatidylinositol-3,4,5-trisphosphate -> 1-phosphatidyl-1D-myo-inositol-3,4-bisphosphate + Pi | nucleus | - | - | -
HMR_8809 | 1-phosphatidyl-1D-myo-inositol-3,4-bisphosphate + H2O -> 1-phosphatidyl-1D-myo-inositol-4-phosphate + Pi | nucleus | - | - | -
HMR_8819 | 1-phosphatidyl-1D-myo-inositol-4-phosphate + ATP -> 1-phosphatidyl-1D-myo-inositol-3,4-bisphosphate + ADP | nucleus | - | - | -
HMR_8810 | 1-phosphatidyl-1D-myo-inositol-3,4-bisphosphate + H2O -> 1-phosphatidyl-1D-myo-inositol-3-phosphate + Pi | nucleus | - | - | -
HMR_8812 | 1-phosphatidyl-1D-myo-inositol-3-phosphate + H2O -> PI pool + Pi | nucleus | - | - | -
HMR_8829 | ATP + PI pool -> 1-phosphatidyl-1D-myo-inositol-3-phosphate + ADP | nucleus | - | - | -
HMR_8814 | 1-phosphatidyl-1D-myo-inositol-3-phosphate + ATP -> 1-phosphatidyl-1D-myo-inositol-3,4-bisphosphate + ADP | nucleus | - | - | -
HMR_8811 | 1-phosphatidyl-1D-myo-inositol-3,4-bisphosphate + ATP -> ADP + phosphatidylinositol-3,4,5-trisphosphate | nucleus | - | - | -
HMR_8830 | ATP + PI pool -> 1-phosphatidyl-1D-myo-inositol-4-phosphate + ADP | nucleus | - | - | -
HMR_8820 | 1-phosphatidyl-1D-myo-inositol-4-phosphate + H2O -> PI pool + Pi | nucleus | - | - | -
HMR_8831 | ATP + PI pool -> 1-phosphatidyl-1D-myo-inositol-5-phosphate + ADP | nucleus | - | - | -
HMR_8826 | 1-phosphatidyl-1D-myo-inositol-5-phosphate + ATP -> ADP + phosphatidylinositol-4,5-bisphosphate | nucleus | - | - | -
HMR_8816 | ATP + phosphatidylinositol-4,5-bisphosphate -> ADP + phosphatidylinositol-3,4,5-trisphosphate | nucleus | - | - | -
HMR_8817 | H2O + phosphatidylinositol-4,5-bisphosphate -> 1-phosphatidyl-1D-myo-inositol-4-phosphate + Pi | nucleus | - | - | -
HMR_8821 | 1-phosphatidyl-1D-myo-inositol-4-phosphate + ATP -> ADP + phosphatidylinositol-4,5-bisphosphate | nucleus | - | - | -